# Biosynthesis of nucleotide sugars - Plasmodium falciparum HB3
KEGG pathway pfh01250
Organism: Plasmodium falciparum HB3 (Eukaryotes > Protists > Alveolates > Apicomplexans)
Projected from a reference pathway through KEGG orthologs, so not all of it need apply to this organism.
Class: Pathway map

## UDP-Glc biosynthesis, Glc => UDP-Glc (module M00549, complete in this genome)
Step 1: alpha-D-Glucose => alpha-D-Glucose 6-phosphate. ATP + alpha-D-Glucose <=> ADP + alpha-D-Glucose 6-phosphate (R01786, EC 2.7.1.1). Catalysed by hexokinase: PFHG_01142.
Step 2: alpha-D-Glucose 6-phosphate => D-Glucose 1-phosphate. D-Glucose 1-phosphate <=> alpha-D-Glucose 6-phosphate (R00959, EC 5.4.2.2). Catalysed by phosphoglucomutase: PFHG_03779.
Step 3: D-Glucose 1-phosphate => UDP-glucose. UTP + D-Glucose 1-phosphate <=> Diphosphate + UDP-glucose (R00289, EC 2.7.7.64). Catalysed by UDP-sugar pyrophosphorylase: PFHG_00237.

## GDP-Man biosynthesis, Man => GDP-Man (module M01015, complete in this genome)
Step 1: D-Mannose => D-Mannose 6-phosphate. ATP + D-Mannose <=> ADP + D-Mannose 6-phosphate (R01326, EC 2.7.1.1). Catalysed by hexokinase: PFHG_01142.
Step 2: D-Mannose 6-phosphate <=> D-Mannose 1-phosphate (R01818, EC 5.4.2.8). Catalysed by phosphomannomutase: PFHG_01468.
Step 3: D-Mannose 1-phosphate => GDP-mannose. GTP + D-Mannose 1-phosphate <=> Diphosphate + GDP-mannose (R00885, EC 2.7.7.13). Catalysed by mannose-1-phosphate guanylyltransferase: PFHG_03144.

## GDP-L-Fuc biosynthesis, GDP-Man => GDP-L-Fuc (module M01016, complete in this genome)
Step 1: GDP-mannose => GDP-4-dehydro-6-deoxy-D-mannose. GDP-mannose <=> GDP-4-dehydro-6-deoxy-D-mannose + H2O (R00888, EC 4.2.1.47). Catalysed by GDPmannose 4,6-dehydratase: PFHG_04520.
Step 2: GDP-4-dehydro-6-deoxy-D-mannose => GDP-L-fucose. GDP-L-fucose + NADP+ <=> GDP-4-dehydro-6-deoxy-D-mannose + NADPH + H+ (R05692, EC 1.1.1.271). Catalysed by GDP-L-fucose synthase: PFHG_03884.

## UDP-GlcNAc biosynthesis, eukaryotes, Fru-6P => UDP-GlcNAc (module M00892, partly present)
Step 1: D-Fructose 6-phosphate => D-Glucosamine 6-phosphate. L-Glutamine + D-Fructose 6-phosphate <=> L-Glutamate + D-Glucosamine 6-phosphate (R00768, EC 2.6.1.16). Catalysed by glutamine---fructose-6-phosphate transaminase (isomerizing): PFHG_01643.
Step 2: D-Glucosamine 6-phosphate => N-Acetyl-D-glucosamine 6-phosphate. Reaction R02058. No gene is listed for this step.
Step 3: N-Acetyl-D-glucosamine 6-phosphate => N-Acetyl-alpha-D-glucosamine 1-phosphate. Reaction R08193. No gene is listed for this step.
Step 4: N-Acetyl-alpha-D-glucosamine 1-phosphate => UDP-N-acetyl-alpha-D-glucosamine. UTP + N-Acetyl-alpha-D-glucosamine 1-phosphate <=> Diphosphate + UDP-N-acetyl-alpha-D-glucosamine (R00416, EC 2.7.7.23). Catalysed by UDP-N-acetylglucosamine/UDP-N-acetylgalactosamine diphosphorylase: PFHG_04371.

## Further reactions
* N-Acetyl-alpha-D-galactosamine 1-phosphate => UDP-N-acetyl-D-galactosamine. UTP + N-Acetyl-alpha-D-galactosamine 1-phosphate <=> Diphosphate + UDP-N-acetyl-D-galactosamine (R10183, EC 2.7.7.83). Catalysed by UDP-N-acetylglucosamine/UDP-N-acetylgalactosamine diphosphorylase: PFHG_04371.
* D-Glucuronate 1-phosphate => UDP-glucuronate. UTP + D-Glucuronate 1-phosphate <=> Diphosphate + UDP-glucuronate (R01381, EC 2.7.7.64). Catalysed by UDP-sugar pyrophosphorylase: PFHG_00237.
* beta-L-Arabinose 1-phosphate => UDP-L-arabinose. UTP + beta-L-Arabinose 1-phosphate <=> Diphosphate + UDP-L-arabinose (R03077, EC 2.7.7.64). Catalysed by UDP-sugar pyrophosphorylase: PFHG_00237.
* alpha-D-Glucose 6-phosphate <=> D-Fructose 6-phosphate (R13199, EC 5.3.1.9). Catalysed by glucose-6-phosphate isomerase: PFHG_00271.
* D-Fructose => D-Fructose 6-phosphate. ATP + D-Fructose <=> ADP + D-Fructose 6-phosphate (R00760, EC 2.7.1.1). Catalysed by hexokinase: PFHG_01142.
* D-Glucosamine => D-Glucosamine 6-phosphate. ATP + D-Glucosamine <=> ADP + D-Glucosamine 6-phosphate (R01961, EC 2.7.1.1). Catalysed by hexokinase: PFHG_01142.

## Modules complete in this genome
* UDP-Glc biosynthesis, Glc => UDP-Glc (M00549)
* GDP-L-Fuc biosynthesis, GDP-Man => GDP-L-Fuc (M01016)
* GDP-Man biosynthesis, Man => GDP-Man (M01015)
